One subsystem of AGORA2 Escherichia coli KTE221, a genome-scale metabolic model of Escherichia coli KTE221, version 2.01: 6 reactions and 8 genes.

1. 4 hydroxybenzoate carboxy lyase phenol forming
   4-hydroxybenzoate + proton ⇌ Carbon dioxide + Phenol  (cytosol)
   Genes: A17G_RS17385

2. 4-Nitrophenyl phosphate phosphohydrolase, EC 3.1.3.1, 3.1.3.2, 3.1.3.41
   4-nitrophenyl phosphate(2-) + Water → proton + hydrogenphosphate + 4-Hydroxynitrobenzene, p-Nitrophenol  (cytosol)
   Genes: (WP_001356231.1 or A17G_RS16605 or A17G_RS15435) or WP_000114234.1

3. ATP:anthranilate N-adenylyltransferase
   anthranilate + ATP ⇌ N-Adenylylanthranilate + Diphosphate  (cytosol)
   Genes: A17G_RS22120

4. 4-aminobenzoate,NADPH:oxygen oxidoreductase (1-hydroxylating, decarboxylating)
   4-Aminobenzoate + 2 proton + Nicotinamide adenine dinucleotide phosphate - reduced + O2 → 4-Aminophenol + Carbon dioxide + Water + Nicotinamide adenine dinucleotide phosphate  (cytosol)
   Genes: A17G_RS23180

5. 4-aminobenzoate,NADH:oxygen oxidoreductase (1-hydroxylating, decarboxylating)
   4-Aminobenzoate + 2 proton + Nicotinamide adenine dinucleotide - reduced + O2 → 4-Aminophenol + Carbon dioxide + Water + Nicotinamide adenine dinucleotide  (cytosol)
   Genes: A17G_RS23180

6. Acylamide aminohydrolase, EC 3.5.1.4
   Benzamide + Water → benzoate + Ammonium  (cytosol)
   Genes: A17G_RS15965

Genes: A17G_RS17385, WP_001356231.1, A17G_RS16605, A17G_RS15435, WP_000114234.1, A17G_RS22120, A17G_RS23180, A17G_RS15965

Subsystem: Aminobenzoate degradation